Purine metabolism in an organism or community that the file does not name
Subsystem of . (ModelSEED/MicrobiomeNotebooks), a genome-scale metabolic model of an organism or community that the file does not name. It holds 56 reactions and 39 genes.
The model file names no subsystems; reactions are grouped by the subsystem or pathway that their identifiers have in BiGG, VMH, KEGG or MetaCyc, so a group may be only a fragment of its pathway.

1. XTP pyrophosphohydrolase, EC 3.6.1.-, 3.6.1.19, 3.6.1.66
   H2O + XTP -> PPi + 2 H+ + XMP  (cytosol)
   Genes: BGDBBA_00440

2. Xanthosine-5'-phosphate:L-glutamine amido-ligase (AMP-forming), EC 6.3.5.2
   H2O + ATP + L-Glutamine + XMP -> PPi + AMP + L-Glutamate + 3 H+ + GMP  (cytosol)
   Genes: BGDBBA_04990 or BGDBBA_04990

3. Guanosine 5'-monophosphate phosphohydrolase, EC 3.1.3.5
   H2O + GMP -> Phosphate + Guanosine  (cytosol)
   Genes: BGDBBA_10550

4. guanosine:phosphate alpha-D-ribosyltransferase, EC 2.4.2.1, 2.4.2.15
   Phosphate + Guanosine <-> Guanine + Ribose 1-phosphate  (cytosol)
   Genes: BGDBBA_09505

5. GMP:diphosphate 5-phospho-alpha-D-ribosyltransferase, EC 2.4.2.22, 2.4.2.7, 2.4.2.8
   PRPP + Guanine -> PPi + H+ + GMP  (cytosol)
   Genes: BGDBBA_00815

6. ATP:GMP phosphotransferase, EC 2.7.4.8
   ATP + H+ + GMP <-> ADP + GDP  (cytosol)
   Genes: BGDBBA_08025

7. Deoxyguanosine:orthophosphate ribosyltransferase, EC 2.4.2.1, 2.4.2.4
   Phosphate + Deoxyguanosine <-> Guanine + deoxyribose-1-phosphate  (cytosol)
   Genes: BGDBBA_09505

8. Deoxyadenosine:orthophosphate ribosyltransferase, EC 2.4.2.1
   Phosphate + Deoxyadenosine <-> Adenine + deoxyribose-1-phosphate  (cytosol)
   Genes: BGDBBA_09505

9. AMP:diphosphate phospho-D-ribosyltransferase, EC 2.4.2.7, 2.4.2.8
   PRPP + Adenine -> PPi + AMP + H+  (cytosol)
   Genes: BGDBBA_02215

10. Adenosine:phosphate alpha-D-ribosyltransferase, EC 2.4.2.1
   Phosphate + Adenosine <-> Adenine + Ribose 1-phosphate  (cytosol)
   Genes: BGDBBA_09505

11. inosine:phosphate alpha-D-ribosyltransferase, EC 2.4.2.1, 2.4.2.15
   Phosphate + Inosine <-> HYXN + Ribose 1-phosphate  (cytosol)
   Genes: BGDBBA_09505

12. IMP:diphosphate phospho-D-ribosyltransferase, EC 2.4.2.8
   PRPP + HYXN -> PPi + H+ + IMP  (cytosol)
   Genes: BGDBBA_00815

13. IMP:L-aspartate ligase (GDP-forming), EC 6.3.4.4
   GTP + L-Aspartate + IMP -> Phosphate + GDP + 2 H+ + Adenylosuccinate  (cytosol)
   Genes: BGDBBA_11225

14. N6-(1,2-dicarboxyethyl)AMP AMP-lyase (fumarate-forming), EC 4.3.2.2
   Adenylosuccinate <-> AMP + Fumarate  (cytosol)
   Genes: BGDBBA_11235 or BGDBBA_11235

15. 1-(5'-Phosphoribosyl)-5-amino-4-(N-succinocarboxamide)-imidazole AMP-lyase, EC 4.3.2.2
   SAICAR <-> H+ + Fumarate + AICAR  (cytosol)
   Genes: BGDBBA_11235

16. 1-(5'-Phosphoribosyl)-5-amino-4-imidazolecarboxamide:pyrophosphate phosphoribosyltransferase, EC 2.4.2.7
   PPi + H+ + AICAR <-> PRPP + 5-Amino-4-imidazolecarboxyamide  (cytosol)
   Genes: BGDBBA_02215

17. 5-phosphoribosylamine:diphosphate phospho-alpha-D-ribosyltransferase (glutamate-amidating), EC 2.4.2.14
   H2O + L-Glutamine + PRPP -> PPi + L-Glutamate + H+ + 5-Phosphoribosylamine  (cytosol)
   Genes: BGDBBA_04745 or BGDBBA_11240

18. 5-Phospho-D-ribosylamine:glycine ligase (ADP-forming), EC 6.3.4.13
   ATP + Glycine + 5-Phosphoribosylamine -> ADP + Phosphate + H+ + GAR  (cytosol)
   Genes: BGDBBA_10325

19. 10-Formyltetrahydrofolate:5'-phosphoribosylglycinamide formyltransferase, EC 2.1.2.2
   10-Formyltetrahydrofolate + GAR <-> H+ + Tetrahydrofolate + N-Formyl-GAR  (cytosol)
   Genes: BGDBBA_10330

20. 10-Formyltetrahydrofolate:5'-phosphoribosyl-5-amino-4-imidazolecarboxamide formyltransferase, EC 2.1.2.3
   10-Formyltetrahydrofolate + AICAR <-> Tetrahydrofolate + FAICAR  (cytosol)
   Genes: BGDBBA_09060

21. IMP 1,2-hydrolase (decyclizing), EC 2.1.2.3, 3.5.4.10
   H2O + IMP <-> FAICAR  (cytosol)
   Genes: BGDBBA_09055

22. 5'-Phosphoribosylformylglycinamide:L-glutamine amido-ligase (ADP-forming), EC 6.3.5.3
   H2O + ATP + L-Glutamine + N-Formyl-GAR -> ADP + Phosphate + L-Glutamate + H+ + 5'-Phosphoribosylformylglycinamidine  (cytosol)
   Genes: BGDBBA_07525 and BGDBBA_07525

23. 2-(Formamido)-N1-(5-phosphoribosyl)acetamidine cyclo-ligase (ADP-forming), EC 6.3.3.1
   ATP + 5'-Phosphoribosylformylglycinamidine -> ADP + Phosphate + H+ + AIR  (cytosol)
   Genes: BGDBBA_05710 or BGDBBA_10335

24. XMP:pyrophosphate phosphoribosyltransferase, EC 2.4.2.22, 2.4.2.8
   PRPP + XAN -> PPi + H+ + XMP  (cytosol)
   Genes: BGDBBA_12765

25. Xanthosine 5'-phosphate phosphohydrolase, EC 3.1.3.5
   H2O + XMP -> Phosphate + Xanthosine  (cytosol)
   Genes: BGDBBA_10550

26. Xanthosine:orthophosphate ribosyltransferase, EC 2.4.2.-, 2.4.2.1
   Phosphate + Xanthosine <-> XAN + Ribose 1-phosphate  (cytosol)
   Genes: BGDBBA_09505

27. IMP:NAD+ oxidoreductase, EC 1.1.1.205
   H2O + NAD + IMP <-> NADH + H+ + XMP  (cytosol)
   Genes: BGDBBA_06890

28. Inosine 5'-monophosphate phosphohydrolase, EC 3.1.3.5, 3.1.3.99
   H2O + IMP -> Phosphate + Inosine  (cytosol)
   Genes: BGDBBA_10550

29. Deoxyinosine:orthophosphate ribosyltransferase, EC 2.4.2.1, 2.4.2.4
   Phosphate + Deoxyinosine <-> HYXN + deoxyribose-1-phosphate  (cytosol)
   Genes: BGDBBA_09505

30. guanosine-3',5'-bis(diphosphate) 3'-diphosphohydrolase, EC 3.1.7.2
   H2O + Guanosine 3',5'-bis(diphosphate) -> PPi + GDP  (cytosol)
   Genes: BGDBBA_02220 or BGDBBA_12030

31. Inosine 5'-triphosphate pyrophosphohydrolase, EC 3.6.1.-, 3.6.1.19, 3.6.1.8
   H2O + ITP -> PPi + 2 H+ + IMP  (cytosol)
   Genes: BGDBBA_00440

32. ATP:AMP phosphotransferase, EC 2.7.4.3
   ATP + AMP + H+ <-> 2 ADP  (cytosol)
   Genes: BGDBBA_05635

33. 2'-Deoxyguanosine 5'-monophosphate phosphohydrolase, EC 3.1.3.5
   H2O + dGMP -> Phosphate + Deoxyguanosine  (cytosol)
   Genes: BGDBBA_10550

34. dGTP triphosphohydrolase, EC 3.1.5.1
   H2O + dGTP <-> Deoxyguanosine + Triphosphate  (cytosol)
   Genes: BGDBBA_11800

35. 2'-Deoxyguanosine 5'-triphosphate:oxydized-thioredoxin 2'-oxidoreductase, EC 1.17.4.2
   GTP + trdrd -> H2O + dGTP + trdox  (cytosol)
   Genes: BGDBBA_04125

36. dGTP:pyruvate 2-O-phosphotransferase, EC 2.7.1.40
   Pyruvate + dGTP <-> Phosphoenolpyruvate + H+ + dGDP  (cytosol)
   Genes: BGDBBA_03805

37. dATP:pyruvate 2-O-phosphotransferase, EC 2.7.1.40
   Pyruvate + dATP <-> Phosphoenolpyruvate + H+ + dADP  (cytosol)
   Genes: BGDBBA_03805

38. ATP:dAMP phosphotransferase, EC 2.7.4.11, 2.7.4.3
   ATP + H+ + dAMP <-> ADP + dADP  (cytosol)
   Genes: BGDBBA_05635

39. ATP:(d)GMP phosphotransferase, EC 2.7.4.12, 2.7.4.8
   ATP + H+ + dGMP <-> ADP + dGDP  (cytosol)
   Genes: BGDBBA_08025

40. P1,P4-bis(5'-adenosyl)-tetraphosphate nucleotidebisphosphohydrolase, EC 3.6.1.41
   H2O + AppppA -> 2 ADP  (cytosol)
   Genes: BGDBBA_06790

41. P1,P4-bis(5'-adenosyl)-tetraphosphate adenylohydrolase, EC 3.6.1.17, 3.6.1.61
   H2O + AppppA <-> ATP + AMP + H+  (cytosol)
   Genes: BGDBBA_08990

42. 5-carboxyamino-1-(5-phospho-D-ribosyl)imidazole carboxymutase, EC 5.4.99.18
   5-phosphoribosyl-5-carboxyaminoimidazole <-> 5'-Phosphoribosyl-4-carboxy-5-aminoimidazole  (cytosol)
   Genes: BGDBBA_10385

43. 1-(5-Phosphoribosyl)-5-amino-4-carboxyimidazole:L-aspartate ligase (ADP-forming), EC 6.3.2.6
   ATP + L-Aspartate + 5'-Phosphoribosyl-4-carboxy-5-aminoimidazole -> ADP + Phosphate + H+ + SAICAR  (cytosol)
   Genes: BGDBBA_06445

44. ADPribose ribophosphohydrolase, EC 3.6.1.-, 3.6.1.13, 3.6.1.21
   H2O + ADPribose -> AMP + 2 H+ + ribose-5-phosphate  (cytosol)
   Genes: BGDBBA_08805 or BGDBBA_12215

45. GTP:pyruvate 2-O-phosphotransferase, EC 2.7.1.40
   Pyruvate + GTP -> GDP + Phosphoenolpyruvate + H+  (cytosol)
   Genes: BGDBBA_03805

46. ATP:GTP 3'-diphosphotransferase, EC 2.7.6.5
   ATP + GTP -> AMP + 2 H+ + Guanosine 5'-triphosphate,3'-diphosphate  (cytosol)
   Genes: BGDBBA_02220 or BGDBBA_12030 or BGDBBA_09070 or BGDBBA_12320

47. ATP diphosphate-lyase (cyclizing; 3',5'-cyclic-AMP-forming), EC 4.6.1.1
   ATP -> PPi + H+ + cAMP  (cytosol)
   Genes: BGDBBA_07435 or BGDBBA_07435

48. GTP phosphohydrolase (vesicle-releasing), EC 3.6.1.15, 3.6.1.5, 3.6.5.1
   H2O + GTP -> Phosphate + GDP + H+  (cytosol)
   Genes: BGDBBA_08075 and BGDBBA_06270

49. 2'-Deoxyadenosine 5'-monophosphate phosphohydrolase, EC 3.1.3.5
   H2O + dAMP -> Phosphate + Deoxyadenosine  (cytosol)
   Genes: BGDBBA_10550

50. 2'-Deoxyguanosine 5'-diphosphate:oxidized-thioredoxin 2'-oxidoreductase, EC 1.17.4.1
   GDP + trdrd -> H2O + dGDP + trdox  (cytosol)
   Genes: BGDBBA_09050 or BGDBBA_13055

51. 2'-Deoxyinosine-5'-triphosphate pyrophosphohydrolase, EC 3.6.1.-, 3.6.1.19
   H2O + dITP -> PPi + 2 H+ + dIMP  (cytosol)
   Genes: BGDBBA_00440

52. 2'-Deoxyadenosine 5'-triphosphate:oxydized-thioredoxin 2'-oxidoreductase, EC 1.17.4.2
   ATP + trdrd -> H2O + dATP + trdox  (cytosol)
   Genes: BGDBBA_04125

53. rxn04457
   5-Hydroxy-2-oxo-4-ureido-2,5-dihydro-1H-imidazole-5-carboxylate -> CO2 + (R)-Allantoin  (cytosol)

54. ATP hydrolysis, EC 3.6.1.15, 3.6.1.3, 3.6.1.5
   ATP + H2O -> ADP + Phosphate + H+  (cytosol)

55. 3'-phosphoadenylyl-sulfate sulfohydrolase, EC 3.6.1.9, 3.6.2.2
   Adenosine 3-5-bisphosphate + Sulfate + 2 H+ -> H2O + 3-phosphoadenylylsulfate  (cytosol)

56. ATP:GDP phosphotransferase, EC 2.7.4.6
   ATP + GDP -> ADP + GTP  (cytosol)

Genes: BGDBBA_00815, BGDBBA_09505, BGDBBA_11235, BGDBBA_02215, BGDBBA_00440, BGDBBA_02220, BGDBBA_12030, BGDBBA_05635, BGDBBA_10550, BGDBBA_03805, BGDBBA_04990, BGDBBA_04125, BGDBBA_04745, BGDBBA_11240, BGDBBA_11225, BGDBBA_11800, BGDBBA_06790, BGDBBA_08025, BGDBBA_08990, BGDBBA_06445, BGDBBA_12765, BGDBBA_09055, BGDBBA_10385, BGDBBA_08805, BGDBBA_12215, BGDBBA_10325, BGDBBA_09070, BGDBBA_12320, BGDBBA_07435, BGDBBA_05710, BGDBBA_10335, BGDBBA_09060, BGDBBA_06890, BGDBBA_08075, BGDBBA_06270, BGDBBA_07525, BGDBBA_09050, BGDBBA_13055, BGDBBA_10330